Purine catabolism in Staphylococcus epidermidis NIHLM070
Subsystem of AGORA2 Staphylococcus epidermidis NIHLM070, a genome-scale metabolic model of Staphylococcus epidermidis NIHLM070, version 2.01. It holds 8 reactions and 6 genes.

reaction | equation | compartment | EC | gene rule | PMID
5AIZCDC: 5aizc decarboxylase | 5-amino-1-(5-phospho-D-ribosyl)imidazole-4-carboxylate + H+ -> 5-amino-1-(5-phospho-D-ribosyl)imidazole + CO2 | cytosol | 4.1.1.21 | (Staphylococcus_epidermidis_NIHLM070__.RAST.CDS.633 and Staphylococcus_epidermidis_NIHLM070__.RAST.CDS.632) or Staphylococcus_epidermidis_NIHLM070__.RAST.CDS.633 or Staphylococcus_epidermidis_NIHLM070__.RAST.CDS.632 | -
ADNUC: adenosine hydrolase | Adenosine + H2O -> Adenine + D-ribose | cytosol | 3.2.2.8 | Staphylococcus_epidermidis_NIHLM070__.RAST.CDS.625 | -
PUNP2: Purine-Nucleoside Phosphorylase (Deoxyadenosine) | 2-deoxyadenosine + phosphate <-> 2-Deoxy-D-ribose 1-phosphate + Adenine | cytosol | 2.4.2.1 | Staphylococcus_epidermidis_NIHLM070__.RAST.CDS.2452 | -
PUNP4: Purine-Nucleoside Phosphorylase (Deoxyguanosine) | Deoxyguanosine + phosphate <-> 2-Deoxy-D-ribose 1-phosphate + Guanine | cytosol | 2.4.2.1, 2.4.2.4 | Staphylococcus_epidermidis_NIHLM070__.RAST.CDS.2452 | -
PUNP6: Purine-Nucleoside Phosphorylase (Deoxyinosine) | Deoxyinosine + phosphate <-> 2-Deoxy-D-ribose 1-phosphate + Hypoxanthine | cytosol | 2.4.2.1, 2.4.2.4 | Staphylococcus_epidermidis_NIHLM070__.RAST.CDS.2452 | -
PUNP5: Purine-Nucleoside Phosphorylase (Inosine) | Inosine + phosphate <-> Hypoxanthine + alpha-D-Ribose 1-phosphate | cytosol | 2.4.2.1, 2.4.2.15 | Staphylococcus_epidermidis_NIHLM070__.RAST.CDS.2452 | -
PUNP3: Purine-Nucleoside Phosphorylase (Guanosine) | Guanosine + phosphate <-> Guanine + alpha-D-Ribose 1-phosphate | cytosol | 2.4.2.1, 2.4.2.15 | Staphylococcus_epidermidis_NIHLM070__.RAST.CDS.2452 | -
XPPTr: Xanthine phosphoribosyltransferase, reversible | Diphosphate + Xanthosine 5-phosphate <-> 5-Phospho-alpha-D-ribose 1-diphosphate + Xanthine | cytosol | 2.4.2.22, 2.4.2.8 | Staphylococcus_epidermidis_NIHLM070__.RAST.CDS.1473 or Staphylococcus_epidermidis_NIHLM070__.RAST.CDS.1533 | -